A KEGG organism pathway
Organism: Brevundimonas sp. SGAir0440 (Prokaryotes > Bacteria > Alphaproteobacteria > Brevundimonas) (part 4 of 7)
Projected from a reference pathway through KEGG orthologs, so not all of it need apply to this organism.

[Reaction sequence 55 (genes listed for only part of it)]
1. GTP <=> 2,5-Diamino-6-(5-phospho-D-ribosylamino)pyrimidin-4(3H)-one. GTP + 4 H2O <=> Formate + 2,5-Diamino-6-(5-phospho-D-ribosylamino)pyrimidin-4(3H)-one + 2 Orthophosphate (R00425, EC 3.5.4.25). Catalysed by 3,4-dihydroxy 2-butanone 4-phosphate synthase / GTP cyclohydrolase II: ribB (E7T10_09505).
2. 2,5-Diamino-6-(5-phospho-D-ribosylamino)pyrimidin-4(3H)-one <=> 5-Amino-6-(5'-phosphoribosylamino)uracil. 2,5-Diamino-6-(5-phospho-D-ribosylamino)pyrimidin-4(3H)-one + H2O <=> 5-Amino-6-(5'-phosphoribosylamino)uracil + Ammonia (R03459, EC 3.5.4.26). Catalysed by diaminohydroxyphosphoribosylaminopyrimidine deaminase / 5-amino-6-(5-phosphoribosylamino)uracil reductase: E7T10_09495, E7T10_15615.
3. 5-Amino-6-(5'-phosphoribosylamino)uracil <=> 5-Amino-6-(5'-phospho-D-ribitylamino)uracil. 5-Amino-6-(5'-phospho-D-ribitylamino)uracil + NADP+ <=> 5-Amino-6-(5'-phosphoribosylamino)uracil + NADPH + H+ (R03458, EC 1.1.1.193). Catalysed by diaminohydroxyphosphoribosylaminopyrimidine deaminase / 5-amino-6-(5-phosphoribosylamino)uracil reductase: E7T10_09495, E7T10_15615.
4. 5-Amino-6-(5'-phospho-D-ribitylamino)uracil <=> 5-Amino-6-(1-D-ribitylamino)uracil. Reaction R07280. No gene is listed for this step.
5. New starting compound: D-Ribulose 5-phosphate <=> L-3,4-Dihydroxybutan-2-one 4-phosphate. D-Ribulose 5-phosphate <=> L-3,4-Dihydroxybutan-2-one 4-phosphate + Formate (R07281, EC 4.1.99.12). Catalysed by 3,4-dihydroxy 2-butanone 4-phosphate synthase / GTP cyclohydrolase II: ribB.
6. 5-Amino-6-(1-D-ribitylamino)uracil + L-3,4-Dihydroxybutan-2-one 4-phosphate <=> 6,7-Dimethyl-8-(D-ribityl)lumazine. 5-Amino-6-(1-D-ribitylamino)uracil + L-3,4-Dihydroxybutan-2-one 4-phosphate <=> 6,7-Dimethyl-8-(D-ribityl)lumazine + 2 H2O + Orthophosphate (R04457, EC 2.5.1.78). Catalysed by 6,7-dimethyl-8-ribityllumazine synthase: E7T10_09510.
7. 6,7-Dimethyl-8-(D-ribityl)lumazine <=> Riboflavin. 2 6,7-Dimethyl-8-(D-ribityl)lumazine <=> Riboflavin + 5-Amino-6-(1-D-ribitylamino)uracil (R00066, EC 2.5.1.9). Catalysed by riboflavin synthase: E7T10_09500.
8. Riboflavin <=> FMN. ATP + Riboflavin <=> ADP + FMN (R00549, EC 2.7.1.26). Catalysed by riboflavin kinase / FMN adenylyltransferase: E7T10_13180.
9. FMN <=> FAD. ATP + FMN <=> Diphosphate + FAD (R00161, EC 2.7.7.2). Catalysed by riboflavin kinase / FMN adenylyltransferase: E7T10_13180.

[Reaction sequence 56 (genes listed for only part of it)]
1. Acetyl-CoA <=> Acetoacetyl-CoA. Reaction R00238 (E7T10_00695, E7T10_02720, E7T10_04140, E7T10_05285), as in step 28 of reaction sequence 2.
2. Acetoacetyl-CoA <=> (R)-3-Hydroxybutanoyl-CoA. (R)-3-Hydroxybutanoyl-CoA + NADP+ <=> Acetoacetyl-CoA + NADPH + H+ (R01977, EC 1.1.1.36). Catalysed by acetoacetyl-CoA reductase: phbB (E7T10_14355).
3. (R)-3-Hydroxybutanoyl-CoA <=> Crotonoyl-CoA. (R)-3-Hydroxybutanoyl-CoA <=> Crotonoyl-CoA + H2O (R03027, EC 4.2.1.55). Catalysed by 3-hydroxybutyryl-CoA dehydratase: E7T10_13175.
4. Crotonoyl-CoA <=> (2S)-Ethylmalonyl-CoA. Reaction R09291. No gene is listed for this step.
5. (2S)-Ethylmalonyl-CoA <=> (2R)-Ethylmalonyl-CoA (R09979, EC 5.1.99.1). Catalysed by methylmalonyl-CoA/ethylmalonyl-CoA epimerase: mce.
6. (2R)-Ethylmalonyl-CoA <=> (2S)-Methylsuccinyl-CoA. Reaction R09292. No gene is listed for this step.
7. (2S)-Methylsuccinyl-CoA <=> 2-Methylfumaryl-CoA. Reaction R09293. No gene is listed for this step.
8. 2-Methylfumaryl-CoA <=> L-erythro-3-Methylmalyl-CoA. Reaction R05076. No gene is listed for this step.
9. L-erythro-3-Methylmalyl-CoA <=> Propanoyl-CoA + Glyoxylate. Reaction R00934. No gene is listed for this step.
10. Glyoxylate <=> L-Malyl-CoA. Reaction R00473. No gene is listed for this step.
11. L-Malyl-CoA <=> (S)-Malate. Reaction R10612 (E7T10_13660), as in step 5 of reaction sequence 15.
12. From the product of step 9: Propanoyl-CoA <=> (S)-Methylmalonyl-CoA. Reaction R01859 (E7T10_12790, E7T10_12795), as in step 1 of reaction sequence 40.
13. (S)-Methylmalonyl-CoA <=> (R)-Methylmalonyl-CoA. Reaction R02765 (mce), as in step 2 of reaction sequence 40.
14. (R)-Methylmalonyl-CoA <=> Succinyl-CoA. Reaction R00833 (scpA, E7T10_12785), as in step 3 of reaction sequence 40.

[Reaction sequence 57 (genes listed for only part of it)]
1. Chorismate <=> 4-Hydroxybenzoate. Reaction R01302. No gene is listed for this step.
2. 4-Hydroxybenzoate + all-trans-Polyprenyl diphosphate <=> 4-Hydroxy-3-polyprenylbenzoate. all-trans-Polyprenyl diphosphate + 4-Hydroxybenzoate <=> 4-Hydroxy-3-polyprenylbenzoate + Diphosphate (R05000, EC 2.5.1.39). Catalysed by 4-hydroxybenzoate polyprenyltransferase: E7T10_14555.
3. 4-Hydroxy-3-polyprenylbenzoate <=> 2-Polyprenylphenol. 2-Polyprenylphenol + CO2 <=> 4-Hydroxy-3-polyprenylbenzoate (R04985, EC 4.1.1.98). Catalysed by 4-hydroxy-3-polyprenylbenzoate decarboxylase: E7T10_06615; flavin prenyltransferase: E7T10_06895.
4. 2-Polyprenylphenol <=> 2-Polyprenyl-6-hydroxyphenol. Reaction R08768. No gene is listed for this step.
5. 2-Polyprenyl-6-hydroxyphenol <=> 2-Polyprenyl-6-methoxyphenol. 2-Polyprenyl-6-hydroxyphenol + S-Adenosyl-L-methionine <=> 2-Polyprenyl-6-methoxyphenol + S-Adenosyl-L-homocysteine (R08769, EC 2.1.1.222). Catalysed by 2-polyprenyl-6-hydroxyphenyl methylase / 3-demethylubiquinone-9 3-methyltransferase: ubiG (E7T10_00840).
6. 2-Polyprenyl-6-methoxyphenol <=> 2-Methoxy-6-all-trans-polyprenyl-1,4-benzoquinol. 2-Polyprenyl-6-methoxyphenol + Oxygen <=> 2-Methoxy-6-all-trans-polyprenyl-1,4-benzoquinol + H2O (R12658, EC 1.14.13.-). Catalysed by 2-octaprenyl-6-methoxyphenol hydroxylase: E7T10_01995.
7. 2-Methoxy-6-all-trans-polyprenyl-1,4-benzoquinol <=> 5-Methoxy-2-methyl-3-(all-trans-polyprenyl)benzene-1,4-diol. S-Adenosyl-L-methionine + 2-Methoxy-6-all-trans-polyprenyl-1,4-benzoquinol <=> S-Adenosyl-L-homocysteine + 5-Methoxy-2-methyl-3-(all-trans-polyprenyl)benzene-1,4-diol (R09737, EC 2.1.1.201). Catalysed by demethylmenaquinone methyltransferase / 2-methoxy-6-polyprenyl-1,4-benzoquinol methylase: ubiE (E7T10_01380).
8. 5-Methoxy-2-methyl-3-(all-trans-polyprenyl)benzene-1,4-diol <=> 3-Demethylubiquinol. 5-Methoxy-2-methyl-3-(all-trans-polyprenyl)benzene-1,4-diol + Reduced acceptor + Oxygen <=> 3-Demethylubiquinol + Acceptor + H2O (R12067, EC 1.14.99.60). Catalysed by 3-demethoxyubiquinol 3-hydroxylase: E7T10_04135.
9. 3-Demethylubiquinol <=> Ubiquinol. S-Adenosyl-L-methionine + 3-Demethylubiquinol <=> S-Adenosyl-L-homocysteine + Ubiquinol (R12657, EC 2.1.1.64). Catalysed by 2-polyprenyl-6-hydroxyphenyl methylase / 3-demethylubiquinone-9 3-methyltransferase: ubiG.

[Reaction sequence 58]
1. L-Glutamine <=> Carbamoyl phosphate. 2 ATP + L-Glutamine + HCO3- + H2O <=> 2 ADP + Orthophosphate + L-Glutamate + Carbamoyl phosphate (R00575, EC 6.3.5.5). Catalysed by carbamoyl-phosphate synthase large subunit: carB (E7T10_13935); carbamoyl-phosphate synthase small subunit: E7T10_14660.
2. Carbamoyl phosphate <=> N-Carbamoyl-L-aspartate. Carbamoyl phosphate + L-Aspartate <=> Orthophosphate + N-Carbamoyl-L-aspartate (R01397, EC 2.1.3.2). Catalysed by aspartate carbamoyltransferase catalytic subunit: E7T10_11020.
3. N-Carbamoyl-L-aspartate <=> (S)-Dihydroorotate. (S)-Dihydroorotate + H2O <=> N-Carbamoyl-L-aspartate (R01993, EC 3.5.2.3). Catalysed by dihydroorotase: E7T10_06325, E7T10_11025.
4. (S)-Dihydroorotate <=> Orotate. (S)-Dihydroorotate + Quinone <=> Orotate + Hydroquinone (R01868, EC 1.3.5.2). Catalysed by dihydroorotate dehydrogenase: E7T10_14385.
5. Orotate + 5-Phospho-alpha-D-ribose 1-diphosphate <=> Orotidine 5'-phosphate. Orotidine 5'-phosphate + Diphosphate <=> Orotate + 5-Phospho-alpha-D-ribose 1-diphosphate (R01870, EC 2.4.2.10). Catalysed by orotate phosphoribosyltransferase: pyrE (E7T10_09860).
6. Orotidine 5'-phosphate <=> UMP. Orotidine 5'-phosphate <=> UMP + CO2 (R00965, EC 4.1.1.23). Catalysed by orotidine-5'-phosphate decarboxylase: pyrF (E7T10_00670).

[Reaction sequence 59 (genes listed for only part of it)]
1. L-Glutamyl-tRNA(Glu) <=> (S)-4-Amino-5-oxopentanoate. Reaction R04109. No gene is listed for this step.
2. (S)-4-Amino-5-oxopentanoate <=> 5-Aminolevulinate. Reaction R02272. No gene is listed for this step.
3. 5-Aminolevulinate <=> Porphobilinogen. Reaction R00036 (hemB), as in step 4 of reaction sequence 53.
4. Porphobilinogen <=> Hydroxymethylbilane. Reaction R00084 (hemC), as in step 5 of reaction sequence 53.
5. Hydroxymethylbilane <=> Uroporphyrinogen III. Reaction R03165 (E7T10_15570), as in step 6 of reaction sequence 53.
6. Uroporphyrinogen III <=> Precorrin 2. 2 S-Adenosyl-L-methionine + Uroporphyrinogen III <=> 2 S-Adenosyl-L-homocysteine + Precorrin 2 (R03194, EC 2.1.1.107). Catalysed by uroporphyrin-III C-methyltransferase / precorrin-2 dehydrogenase / sirohydrochlorin ferrochelatase: cobA (E7T10_06120).
7. Precorrin 2 <=> Sirohydrochlorin. Precorrin 2 + NAD+ <=> Sirohydrochlorin + NADH + H+ (R03947, EC 1.3.1.76). Catalysed by uroporphyrin-III C-methyltransferase / precorrin-2 dehydrogenase / sirohydrochlorin ferrochelatase: cobA.
8. Sirohydrochlorin <=> Siroheme. Siroheme + 2 H+ <=> Fe2+ + Sirohydrochlorin (R02864, EC 4.99.1.4). Catalysed by uroporphyrin-III C-methyltransferase / precorrin-2 dehydrogenase / sirohydrochlorin ferrochelatase: cobA.

[Reaction sequence 60 (genes listed for only part of it)]
1. Sulfur-carrier protein <=> Adenylyl-[sulfur-carrier protein]. Reaction R07459. No gene is listed for this step.
2. Adenylyl-[sulfur-carrier protein] <=> Thiocarboxy-[sulfur-carrier protein]. Reaction R07461. No gene is listed for this step.
3. New starting compound: Glycine <=> Iminoglycine. Glycine + Oxygen <=> Iminoglycine + Hydrogen peroxide (R07463, EC 1.4.3.19). Catalysed by glycine oxidase: E7T10_08230.
4. 1-Deoxy-D-xylulose 5-phosphate + Iminoglycine + Thiocarboxy-[sulfur-carrier protein] <=> 2-[(2R,5Z)-2-Carboxy-4-methylthiazol-5(2H)-ylidene]ethyl phosphate. 1-Deoxy-D-xylulose 5-phosphate + Iminoglycine + Thiocarboxy-[sulfur-carrier protein] <=> 2-[(2R,5Z)-2-Carboxy-4-methylthiazol-5(2H)-ylidene]ethyl phosphate + Sulfur-carrier protein + 2 H2O (R10247, EC 2.8.1.10). Catalysed by thiazole synthase: E7T10_08085.
5. 2-[(2R,5Z)-2-Carboxy-4-methylthiazol-5(2H)-ylidene]ethyl phosphate <=> 2-(2-Carboxy-4-methylthiazol-5-yl)ethyl phosphate. Reaction R09977. No gene is listed for this step.
6. New starting compound: Aminoimidazole ribotide <=> 4-Amino-2-methyl-5-(phosphooxymethyl)pyrimidine. Aminoimidazole ribotide + S-Adenosyl-L-methionine <=> 4-Amino-2-methyl-5-(phosphooxymethyl)pyrimidine + 5'-Deoxyadenosine + L-Methionine + Formate + CO (R03472, EC 4.1.99.17). Catalysed by phosphomethylpyrimidine synthase: thiC (E7T10_15080).
7. 4-Amino-2-methyl-5-(phosphooxymethyl)pyrimidine <=> 4-Amino-5-hydroxymethyl-2-methylpyrimidine diphosphate. ATP + 4-Amino-2-methyl-5-(phosphooxymethyl)pyrimidine <=> ADP + 4-Amino-5-hydroxymethyl-2-methylpyrimidine diphosphate (R04509, EC 2.7.4.7). Catalysed by hydroxymethylpyrimidine/phosphomethylpyrimidine kinase: thiD (E7T10_14825).
8. 4-Amino-5-hydroxymethyl-2-methylpyrimidine diphosphate + 2-(2-Carboxy-4-methylthiazol-5-yl)ethyl phosphate <=> Thiamin monophosphate. 4-Amino-5-hydroxymethyl-2-methylpyrimidine diphosphate + 2-(2-Carboxy-4-methylthiazol-5-yl)ethyl phosphate <=> Thiamin monophosphate + Diphosphate + CO2 (R10712, EC 2.5.1.3). Catalysed by thiamine-phosphate pyrophosphorylase: E7T10_01575, thiE (E7T10_06975).
9. Thiamin monophosphate <=> Thiamin diphosphate. ATP + Thiamin monophosphate <=> ADP + Thiamin diphosphate (R00617, EC 2.7.4.16). Catalysed by thiamine-monophosphate kinase: thiL (E7T10_09520).

[Reaction sequence 61]
1. L-Tyrosine <=> 3-(4-Hydroxyphenyl)pyruvate. L-Tyrosine + 2-Oxoglutarate <=> 3-(4-Hydroxyphenyl)pyruvate + L-Glutamate (R00734, EC 2.6.1.1, 2.6.1.9). Catalysed by aspartate aminotransferase: E7T10_10385; histidinol-phosphate aminotransferase: E7T10_03845.
2. 3-(4-Hydroxyphenyl)pyruvate <=> Homogentisate. 3-(4-Hydroxyphenyl)pyruvate + Oxygen <=> Homogentisate + CO2 (R02521, EC 1.13.11.27). Catalysed by 4-hydroxyphenylpyruvate dioxygenase: hppD (E7T10_04110).
3. Homogentisate <=> 4-Maleylacetoacetate. Homogentisate + Oxygen <=> 4-Maleylacetoacetate (R02519, EC 1.13.11.5). Catalysed by homogentisate 1,2-dioxygenase: E7T10_05005.
4. 4-Maleylacetoacetate <=> 4-Fumarylacetoacetate (R03181, EC 5.2.1.2). Catalysed by maleylacetoacetate isomerase: maiA (E7T10_03580).
5. 4-Fumarylacetoacetate <=> Acetoacetate + Fumarate. Acetoacetate + Fumarate <=> 4-Fumarylacetoacetate + H2O (R01364, EC 3.7.1.2). Catalysed by fumarylacetoacetate (FAA) hydrolase: E7T10_04085.

[Reaction sequence 62 (genes listed for only part of it)]
1. D-Erythrose 4-phosphate <=> 4-Phospho-D-erythronate. Reaction R01825. No gene is listed for this step.
2. 4-Phospho-D-erythronate <=> 2-Oxo-3-hydroxy-4-phosphobutanoate. Reaction R04210. No gene is listed for this step.
3. 2-Oxo-3-hydroxy-4-phosphobutanoate <=> O-Phospho-4-hydroxy-L-threonine. O-Phospho-4-hydroxy-L-threonine + 2-Oxoglutarate <=> 2-Oxo-3-hydroxy-4-phosphobutanoate + L-Glutamate (R05085, EC 2.6.1.52). Catalysed by phosphoserine aminotransferase: E7T10_05725.
4. O-Phospho-4-hydroxy-L-threonine <=> 2-Amino-3-oxo-4-phosphonooxybutyrate. O-Phospho-4-hydroxy-L-threonine + NAD+ <=> 2-Amino-3-oxo-4-phosphonooxybutyrate + NADH + H+ (R05681, EC 1.1.1.262). Catalysed by 4-hydroxythreonine-4-phosphate dehydrogenase: pdxA (E7T10_08765).
5. 2-Amino-3-oxo-4-phosphonooxybutyrate <=> 3-Amino-2-oxopropyl phosphate. 2-Amino-3-oxo-4-phosphonooxybutyrate <=> 3-Amino-2-oxopropyl phosphate + CO2 (R07406, EC 1.1.1.262). Catalysed by 4-hydroxythreonine-4-phosphate dehydrogenase: pdxA.
6. 3-Amino-2-oxopropyl phosphate <=> Pyridoxine phosphate. 3-Amino-2-oxopropyl phosphate + 1-Deoxy-D-xylulose 5-phosphate <=> Pyridoxine phosphate + Orthophosphate + 2 H2O (R05838, EC 2.6.99.2). Catalysed by pyridoxine 5-phosphate synthase: E7T10_09855.
7. Pyridoxine phosphate <=> Pyridoxal phosphate. Pyridoxine phosphate + Oxygen <=> Hydrogen peroxide + Pyridoxal phosphate (R00278, EC 1.4.3.5). Catalysed by pyridoxamine 5'-phosphate oxidase: pdxH (E7T10_07005).

[Reaction sequence 63 (genes listed for only part of it)]
1. L-Tryptophan <=> L-Formylkynurenine. L-Tryptophan + Oxygen <=> L-Formylkynurenine (R00678, EC 1.13.11.11). Catalysed by tryptophan 2,3-dioxygenase: E7T10_01300.
2. L-Formylkynurenine <=> L-Kynurenine. L-Formylkynurenine + H2O <=> Formate + L-Kynurenine (R01959, EC 3.5.1.9). Catalysed by arylformamidase: E7T10_04990.
3. L-Kynurenine <=> 3-Hydroxy-L-kynurenine. Reaction R01960. No gene is listed for this step.
4. 3-Hydroxy-L-kynurenine <=> 3-Hydroxyanthranilate. Reaction R02668. No gene is listed for this step.
5. 3-Hydroxyanthranilate <=> 2-Amino-3-carboxymuconate semialdehyde. Reaction R02665. No gene is listed for this step.
6. 2-Amino-3-carboxymuconate semialdehyde <=> Quinolinate. Quinolinate + H2O <=> 2-Amino-3-carboxymuconate semialdehyde (R04293). Non-enzymatic.
7. Quinolinate <=> Nicotinate D-ribonucleotide. Reaction R03348 (nadC), as in step 3 of reaction sequence 24.
8. Nicotinate D-ribonucleotide <=> Deamino-NAD+. Reaction R03005 (E7T10_00520), as in step 4 of reaction sequence 24.
9. Deamino-NAD+ <=> NAD+. Reaction R00257 (E7T10_00395), as in step 5 of reaction sequence 24.

[Reaction sequence 64 (genes listed for only part of it)]
1. Oxaloacetate + Propanoyl-CoA <=> 2-Methylcitrate. Reaction R00931. No gene is listed for this step.
2. 2-Methylcitrate <=> 2-Methyl-trans-aconitate. Reaction R11263. No gene is listed for this step.
3. 2-Methyl-trans-aconitate <=> (Z)-But-2-ene-1,2,3-tricarboxylate. Reaction R11264. No gene is listed for this step.
4. (Z)-But-2-ene-1,2,3-tricarboxylate <=> (2S,3R)-3-Hydroxybutane-1,2,3-tricarboxylate. (2S,3R)-3-Hydroxybutane-1,2,3-tricarboxylate <=> (Z)-But-2-ene-1,2,3-tricarboxylate + H2O (R04425, EC 4.2.1.99). Catalysed by aconitate hydratase A / 2-methylisocitrate dehydratase: acnA.
5. (2S,3R)-3-Hydroxybutane-1,2,3-tricarboxylate <=> Succinate. (2S,3R)-3-Hydroxybutane-1,2,3-tricarboxylate <=> Pyruvate + Succinate (R00409, EC 4.1.3.30). Catalysed by isocitrate/methylisocitrate lyase: aceA.
6. Succinate <=> Fumarate. Reaction R02164 (E7T10_01890, E7T10_01885, sdhC, sdhD), as in step 8 of reaction sequence 4.
7. Fumarate <=> (S)-Malate. Reaction R01082 (fumC), as in step 9 of reaction sequence 4.
8. (S)-Malate <=> Oxaloacetate. Reaction R00342 (mdh), as in step 10 of reaction sequence 4.

[Reaction sequence 65 (genes listed for only part of it)]
1. D-Glucuronate <=> D-Fructuronate (R01482, EC 5.3.1.12). Catalysed by glucuronate isomerase: uxaC (E7T10_08315).
2. D-Fructuronate <=> D-Mannonate. D-Mannonate + NAD+ <=> D-Fructuronate + NADH + H+ (R02454, EC 1.1.1.57). Catalysed by fructuronate reductase: E7T10_08320.
3. D-Mannonate <=> 2-Dehydro-3-deoxy-D-gluconate. Reaction R05606. No gene is listed for this step.
4. 2-Dehydro-3-deoxy-D-gluconate <=> 2-Dehydro-3-deoxy-6-phospho-D-gluconate. ATP + 2-Dehydro-3-deoxy-D-gluconate <=> ADP + 2-Dehydro-3-deoxy-6-phospho-D-gluconate (R01541, EC 2.7.1.45). Catalysed by 2-dehydro-3-deoxygluconokinase: E7T10_08390.
5. 2-Dehydro-3-deoxy-6-phospho-D-gluconate <=> Pyruvate + D-Glyceraldehyde 3-phosphate. Reaction R05605 (E7T10_04980), as in step 4 of reaction sequence 29.

[Reaction sequence 66 (genes listed for only part of it)]
1. L-Valine <=> 3-Methyl-2-oxobutanoic acid. Reaction R01214 (E7T10_05985), as in step 5 of reaction sequence 5.
2. 3-Methyl-2-oxobutanoic acid <=> 2-Dehydropantoate. 5,10-Methylenetetrahydrofolate + 3-Methyl-2-oxobutanoic acid + H2O <=> Tetrahydrofolate + 2-Dehydropantoate (R01226, EC 2.1.2.11). Catalysed by 3-methyl-2-oxobutanoate hydroxymethyltransferase: panB (E7T10_11580).
3. 2-Dehydropantoate <=> (R)-Pantoate. Reaction R02472. No gene is listed for this step.
4. New starting compound: L-Aspartate <=> beta-Alanine. L-Aspartate <=> beta-Alanine + CO2 (R00489, EC 4.1.1.11). Catalysed by aspartate 1-decarboxylase: E7T10_13620.
5. (R)-Pantoate + beta-Alanine <=> Pantothenate. ATP + (R)-Pantoate + beta-Alanine <=> AMP + Diphosphate + Pantothenate (R02473, EC 6.3.2.1). Catalysed by pantoate--beta-alanine ligase: E7T10_08695.

[Reaction sequence 67 (genes listed for only part of it)]
1. AMP <=> IMP. Reaction R00181. No gene is listed for this step.
2. IMP <=> Inosine. IMP + H2O <=> Inosine + Orthophosphate (R01126, EC 3.1.3.5). Catalysed by 5'/3'-nucleotidase: surE (E7T10_10425).
3. From the substrate of step 1: AMP <=> Adenosine. AMP + H2O <=> Adenosine + Orthophosphate (R00183, EC 3.1.3.5). Catalysed by 5'/3'-nucleotidase: surE.
4. Adenosine <=> Inosine. Adenosine + H2O <=> Inosine + Ammonia (R01560, EC 3.5.4.4). Catalysed by purine-nucleoside/S-methyl-5'-thioadenosine phosphorylase / adenosine deaminase: pgeF (E7T10_05940).
5. Inosine <=> Hypoxanthine. Inosine + Orthophosphate <=> Hypoxanthine + alpha-D-Ribose 1-phosphate (R01863, EC 2.4.2.1). Catalysed by purine-nucleoside/S-methyl-5'-thioadenosine phosphorylase / adenosine deaminase: pgeF.
6. Hypoxanthine <=> Xanthine. Reaction R01768 or R01769. No gene is listed for this step.
7. Xanthine <=> Urate. Reaction R02103 or R02107. No gene is listed for this step.

[Reaction sequence 68 (genes listed for only part of it)]
1. UMP <=> UDP. ATP + UMP <=> ADP + UDP (R00158, EC 2.7.4.22). Catalysed by uridylate kinase: E7T10_09255.
2. UDP <=> UTP. ATP + UDP <=> ADP + UTP (R00156, EC 2.7.4.6). Catalysed by nucleoside-diphosphate kinase: E7T10_07830.
3. UTP <=> CTP. Reaction R00571 or R00573. No gene is listed for this step.
4. CTP <=> CDP. ATP + CDP <=> ADP + CTP (R00570, EC 2.7.4.6). Catalysed by nucleoside-diphosphate kinase: E7T10_07830.

[Reaction sequence 69 (genes listed for only part of it)]
1. D-Ribulose 5-phosphate <=> D-Arabinose 5-phosphate. D-Arabinose 5-phosphate <=> D-Ribulose 5-phosphate (R01530, EC 5.3.1.13). Catalysed by arabinose-5-phosphate isomerase: E7T10_03000.
2. D-Arabinose 5-phosphate <=> 3-Deoxy-D-manno-octulosonate 8-phosphate. 3-Deoxy-D-manno-octulosonate 8-phosphate + Orthophosphate <=> Phosphoenolpyruvate + D-Arabinose 5-phosphate + H2O (R03254, EC 2.5.1.55). Catalysed by 2-dehydro-3-deoxyphosphooctonate aldolase (KDO 8-P synthase): E7T10_09760.
3. 3-Deoxy-D-manno-octulosonate 8-phosphate <=> 3-Deoxy-D-manno-octulosonate. Reaction R03350. No gene is listed for this step.
4. 3-Deoxy-D-manno-octulosonate <=> CMP-3-deoxy-D-manno-octulosonate. CTP + 3-Deoxy-D-manno-octulosonate <=> Diphosphate + CMP-3-deoxy-D-manno-octulosonate (R03351, EC 2.7.7.38). Catalysed by 3-deoxy-manno-octulosonate cytidylyltransferase (CMP-KDO synthetase): E7T10_00245.

[Reaction sequence 70 (genes listed for only part of it)]
1. Pyruvate <=> (R)-2-Methylmalate. Reaction R07399. No gene is listed for this step.
2. (R)-2-Methylmalate <=> 2-Methylmaleate. (R)-2-Methylmalate <=> 2-Methylmaleate + H2O (R03896, EC 4.2.1.35). Catalysed by 3-isopropylmalate/(R)-2-methylmalate dehydratase large subunit: leuC; 3-isopropylmalate/(R)-2-methylmalate dehydratase small subunit: leuD.
3. 2-Methylmaleate <=> D-erythro-3-Methylmalate. 2-Methylmaleate + H2O <=> D-erythro-3-Methylmalate (R03898, EC 4.2.1.35). Catalysed by 3-isopropylmalate/(R)-2-methylmalate dehydratase large subunit: leuC; 3-isopropylmalate/(R)-2-methylmalate dehydratase small subunit: leuD.
4. D-erythro-3-Methylmalate <=> 2-Oxobutanoate. 2-Oxobutanoate + CO2 + NADH + H+ <=> D-erythro-3-Methylmalate + NAD+ (R00994, EC 1.1.1.85). Catalysed by 3-isopropylmalate dehydrogenase: leuB.

[Reaction sequence 71 (genes listed for only part of it)]
1. L-Arginine <=> N2-Succinyl-L-arginine. Succinyl-CoA + L-Arginine <=> CoA + N2-Succinyl-L-arginine (R00832, EC 2.3.1.109). Catalysed by arginine N-succinyltransferase: E7T10_12450.
2. N2-Succinyl-L-arginine <=> N2-Succinyl-L-ornithine. N2-Succinyl-L-arginine + 2 H2O <=> N2-Succinyl-L-ornithine + CO2 + 2 Ammonia (R04189, EC 3.5.3.23). Catalysed by succinylarginine dihydrolase: astB (E7T10_12460).
3. N2-Succinyl-L-ornithine <=> N-Succinyl-L-glutamate 5-semialdehyde. Reaction R04217. No gene is listed for this step.
4. N-Succinyl-L-glutamate 5-semialdehyde <=> N-Succinyl-L-glutamate. N-Succinyl-L-glutamate 5-semialdehyde + NAD+ + H2O <=> N-Succinyl-L-glutamate + NADH + H+ (R05049, EC 1.2.1.71). Catalysed by succinylglutamic semialdehyde dehydrogenase: astD (E7T10_12455).
5. N-Succinyl-L-glutamate <=> L-Glutamate. Reaction R00411. No gene is listed for this step.

[Reaction sequence 72 (genes listed for only part of it)]
1. 5-(2-Hydroxyethyl)-4-methylthiazole <=> 4-Methyl-5-(2-phosphooxyethyl)thiazole. Reaction R04448. No gene is listed for this step.
2. New starting compound: 4-Amino-5-hydroxymethyl-2-methylpyrimidine <=> 4-Amino-2-methyl-5-(phosphooxymethyl)pyrimidine. ATP + 4-Amino-5-hydroxymethyl-2-methylpyrimidine <=> ADP + 4-Amino-2-methyl-5-(phosphooxymethyl)pyrimidine (R03471, EC 2.7.1.49). Catalysed by hydroxymethylpyrimidine/phosphomethylpyrimidine kinase: thiD.
3. 4-Amino-2-methyl-5-(phosphooxymethyl)pyrimidine <=> 4-Amino-5-hydroxymethyl-2-methylpyrimidine diphosphate. Reaction R04509 (thiD), as in step 7 of reaction sequence 60.
4. 4-Amino-5-hydroxymethyl-2-methylpyrimidine diphosphate + 4-Methyl-5-(2-phosphooxyethyl)thiazole <=> Thiamin monophosphate. 4-Amino-5-hydroxymethyl-2-methylpyrimidine diphosphate + 4-Methyl-5-(2-phosphooxyethyl)thiazole <=> Diphosphate + Thiamin monophosphate (R03223, EC 2.5.1.3). Catalysed by thiamine-phosphate pyrophosphorylase: E7T10_01575, thiE.

[Reaction sequence 73 (genes listed for only part of it)]
1. Sedoheptulose 7-phosphate <=> D-glycero-alpha-D-manno-Heptose 7-phosphate (R09769, EC 5.3.1.28). Catalysed by D-sedoheptulose 7-phosphate isomerase: E7T10_02325.
2. D-glycero-alpha-D-manno-Heptose 7-phosphate <=> D-glycero-alpha-D-manno-Heptose 1,7-bisphosphate. D-glycero-alpha-D-manno-Heptose 7-phosphate + ATP <=> D-glycero-alpha-D-manno-Heptose 1,7-bisphosphate + ADP (R09770, EC 2.7.1.168). Catalysed by D-glycero-alpha-D-manno-heptose-7-phosphate kinase: E7T10_02320.
3. D-glycero-alpha-D-manno-Heptose 1,7-bisphosphate <=> D-glycero-alpha-D-manno-Heptose 1-phosphate. D-glycero-alpha-D-manno-Heptose 1,7-bisphosphate + H2O <=> D-glycero-alpha-D-manno-Heptose 1-phosphate + Orthophosphate (R09771, EC 3.1.3.83). Catalysed by D-glycero-D-manno-heptose 1,7-bisphosphate phosphatase: E7T10_01520.
4. D-glycero-alpha-D-manno-Heptose 1-phosphate <=> GDP-D-glycero-alpha-D-manno-heptose. Reaction R09772. No gene is listed for this step.

[Reaction sequence 74 (genes listed for only part of it)]
1. 3-Phospho-D-glycerate <=> 3-Phosphonooxypyruvate. 3-Phospho-D-glycerate + NAD+ <=> 3-Phosphonooxypyruvate + NADH + H+ (R01513, EC 1.1.1.95). Catalysed by D-3-phosphoglycerate dehydrogenase / 2-oxoglutarate reductase: serA (E7T10_06830).
2. 3-Phosphonooxypyruvate <=> O-Phospho-L-serine. O-Phospho-L-serine + 2-Oxoglutarate <=> 3-Phosphonooxypyruvate + L-Glutamate (R04173, EC 2.6.1.52). Catalysed by phosphoserine aminotransferase: E7T10_05725.
3. O-Phospho-L-serine <=> L-Serine. Reaction R00582. No gene is listed for this step.

[Reaction sequence 75 (genes listed for only part of it)]
1. GMP <=> Guanosine. GMP + H2O <=> Guanosine + Orthophosphate (R01227, EC 3.1.3.5). Catalysed by 5'/3'-nucleotidase: surE.
2. Guanosine <=> Guanine. Guanosine + Orthophosphate <=> Guanine + alpha-D-Ribose 1-phosphate (R02147, EC 2.4.2.1). Catalysed by purine-nucleoside/S-methyl-5'-thioadenosine phosphorylase / adenosine deaminase: pgeF.
3. Guanine <=> Xanthine. Reaction R01676. No gene is listed for this step.
4. Xanthine <=> Urate. Reaction R02103 or R02107. No gene is listed for this step.

[Reaction sequence 76 (genes listed for only part of it)]
1. Lycopene <=> delta-Carotene. Reaction R06963. No gene is listed for this step.
2. delta-Carotene <=> alpha-Carotene (R06962, EC 5.5.1.19). Catalysed by lycopene beta-cyclase: crtY.
3. alpha-Carotene <=> Zeinoxanthin. alpha-Carotene + 2 Reduced ferredoxin + H+ + Oxygen <=> Zeinoxanthin + 2 Oxidized ferredoxin + H2O (R07530, EC 1.14.15.24). Catalysed by beta-carotene 3-hydroxylase: E7T10_10665.
4. Zeinoxanthin <=> Lutein. Reaction R07531. No gene is listed for this step.

[Reaction sequence 77 (genes listed for only part of it)]
1. S,S-Dimethyl-beta-propiothetin <=> 3-(Methylthio)propanoate. Reaction R10333. No gene is listed for this step.
2. 3-(Methylthio)propanoate <=> 3-(Methylthio)propanoyl-CoA. ATP + 3-(Methylthio)propanoate + CoA <=> AMP + Diphosphate + 3-(Methylthio)propanoyl-CoA (R10820, EC 6.2.1.44). Catalysed by 3-(methylthio)propionyl---CoA ligase: E7T10_08095.
3. 3-(Methylthio)propanoyl-CoA <=> 3-(Methylthio)acryloyl-CoA. 3-(Methylthio)propanoyl-CoA + Acceptor <=> 3-(Methylthio)acryloyl-CoA + Reduced acceptor (R11130, EC 1.3.99.41). Catalysed by 3-(methylsulfanyl)propanoyl-CoA dehydrogenase: E7T10_09410, E7T10_14295.
4. 3-(Methylthio)acryloyl-CoA <=> Methanethiol + Acetaldehyde. Reaction R10936. No gene is listed for this step.

[Reaction sequence 78 (genes listed for only part of it)]
1. 1,6-Anhydro-N-acetyl-beta-muramate <=> N-Acetylmuramic acid 6-phosphate. Reaction R12755. No gene is listed for this step.
2. N-Acetylmuramic acid 6-phosphate <=> N-Acetylmuramate. Reaction R11785. No gene is listed for this step.
3. N-Acetylmuramate <=> N-Acetylmuramic acid alpha-1-phosphate. N-Acetylmuramate + ATP <=> N-Acetylmuramic acid alpha-1-phosphate + ADP (R11024, EC 2.7.1.221). Catalysed by N-acetylmuramate 1-kinase: E7T10_04030.
4. N-Acetylmuramic acid alpha-1-phosphate <=> UDP-N-acetylmuramate. N-Acetylmuramic acid alpha-1-phosphate + UTP <=> UDP-N-acetylmuramate + Diphosphate (R11025, EC 2.7.7.99). Catalysed by N-acetyl-alpha-D-muramate 1-phosphate uridylyltransferase: E7T10_04025.

[Further reactions]
* Delta7-Avenasterol <=> 5-Dehydroavenasterol. Delta7-Avenasterol + 2 Ferrocytochrome b5 + Oxygen + 2 H+ <=> 5-Dehydroavenasterol + 2 Ferricytochrome b5 + 2 H2O (R07486, EC 1.14.19.20). Catalysed by Delta7-sterol 5-desaturase: E7T10_10660.
* Episterol <=> 5-Dehydroepisterol. Episterol + 2 Ferrocytochrome b5 + Oxygen + 2 H+ <=> 5-Dehydroepisterol + 2 Ferricytochrome b5 + 2 H2O (R07491, EC 1.14.19.20). Catalysed by Delta7-sterol 5-desaturase: E7T10_10660.
* 3-Oxopropanoate <=> 3-Hydroxypropanoate. 3-Hydroxypropanoate + NADP+ <=> 3-Oxopropanoate + NADPH + H+ (R09289, EC 1.1.1.-). Catalysed by 3-hydroxypropanoate dehydrogenase: E7T10_00235.
* 3-Hydroxypropionyl-CoA <=> Propenoyl-CoA. 3-Hydroxypropionyl-CoA <=> Propenoyl-CoA + H2O (R03045, EC 4.2.1.17). Catalysed by 3-hydroxyacyl-CoA dehydrogenase / enoyl-CoA hydratase / 3-hydroxybutyryl-CoA epimerase: E7T10_02715.
* Lathosterol <=> 7-Dehydrocholesterol. Lathosterol + 2 Ferrocytochrome b5 + Oxygen + 2 H+ <=> 7-Dehydrocholesterol + 2 Ferricytochrome b5 + 2 H2O (R07215, EC 1.14.19.20). Catalysed by Delta7-sterol 5-desaturase: E7T10_10660.
* 2-Hydroxy-2,4-pentadienoate <=> 4-Hydroxy-2-oxopentanoate. 2-Hydroxy-2,4-pentadienoate + H2O <=> 4-Hydroxy-2-oxopentanoate (R02601, EC 4.2.1.80). Catalysed by 2-keto-4-pentenoate hydratase: E7T10_08415.
* Phosphoenolpyruvate <=> Oxaloacetate. Orthophosphate + Oxaloacetate <=> H2O + Phosphoenolpyruvate + CO2 (R00345, EC 4.1.1.31). Catalysed by phosphoenolpyruvate carboxylase: E7T10_02790.
* 2-Oxoglutarate <=> L-Glutamate. L-Glutamate + NADP+ + H2O <=> 2-Oxoglutarate + Ammonia + NADPH + H+ (R00248, EC 1.4.1.13). Catalysed by glutamate synthase (NADPH) large chain: gltB (E7T10_14705); glutamate synthase (NADPH) small chain: E7T10_14700.
* D-Erythrose 4-phosphate + Glycerone phosphate <=> Sedoheptulose 1,7-bisphosphate. Sedoheptulose 1,7-bisphosphate <=> Glycerone phosphate + D-Erythrose 4-phosphate (R01829, EC 4.1.2.13). Catalysed by fructose-bisphosphate aldolase, class II: E7T10_05755.
* 5'-Methylthioadenosine <=> 5-Methylthio-D-ribose. 5'-Methylthioadenosine + H2O <=> Adenine + 5-Methylthio-D-ribose (R01401, EC 3.2.2.9). Catalysed by adenosylhomocysteine nucleosidase: E7T10_12260.
* 5'-Methylthioadenosine <=> S-Methyl-5-thio-D-ribose 1-phosphate. 5'-Methylthioadenosine + Orthophosphate <=> Adenine + S-Methyl-5-thio-D-ribose 1-phosphate (R01402, EC 2.4.2.28). Catalysed by purine-nucleoside/S-methyl-5'-thioadenosine phosphorylase / adenosine deaminase: pgeF.
* trans-Anhydromevalonate 5-phosphate <=> Isopentenyl phosphate. trans-Anhydromevalonate 5-phosphate <=> Isopentenyl phosphate + CO2 (R12895, EC 4.1.1.126). Catalysed by flavin prenyltransferase: E7T10_06895.

This pathway is Metabolic pathways - Brevundimonas sp. SGAir0440.
KEGG pathway brev01100
